A KEGG organism pathway
Organism: Aeromonas veronii TH0426 (Prokaryotes > Bacteria > other Gammaproteobacteria > Aeromonas) (part 3 of 3)
Genes are placed on KEGG's reference pathway by orthology. The organism may not use every step.

[Further reactions]
- CDP-diacylglycerol <=> Phosphatidylserine. CDP-diacylglycerol + L-Serine <=> CMP + Phosphatidylserine (R01800, EC 2.7.8.8). Catalysed by CDP-diacylglycerol---serine O-phosphatidyltransferase: pssA (AMS64_01840).
- Phosphatidylserine <=> Phosphatidylethanolamine. Phosphatidylserine <=> Phosphatidylethanolamine + CO2 (R02055, EC 4.1.1.65). Catalysed by phosphatidylserine decarboxylase: AMS64_19255.
- Phosphatidate <=> CDP-diacylglycerol. CTP + Phosphatidate <=> Diphosphate + CDP-diacylglycerol (R01799, EC 2.7.7.41). Catalysed by phosphatidate cytidylyltransferase: AMS64_18015.
- Phosphatidate <=> 1-Acyl-sn-glycerol 3-phosphate. Phosphatidate + CoA <=> 1-Acyl-sn-glycerol 3-phosphate + Acyl-CoA (R02241, EC 2.3.1.51). Catalysed by 1-acyl-sn-glycerol-3-phosphate acyltransferase: AMS64_04090.
- 1,2-Diacyl-sn-glycerol <=> Phosphatidate. ATP + 1,2-Diacyl-sn-glycerol <=> ADP + Phosphatidate (R02240, EC 2.7.1.107). Catalysed by diacylglycerol kinase (ATP): AMS64_12695.
- Links Triacylglycerol and 1,2-Diacyl-sn-glycerol. Triacylglycerol + CoA <=> 1,2-Diacyl-sn-glycerol + Acyl-CoA (R02251, EC 2.3.1.20). Catalysed by wax synthase / diacylglycerol O-acyltransferase: AMS64_09690.
- ADP <=> ATP. ATP + NDP <=> ADP + Nucleoside triphosphate (R00331, EC 2.7.4.6). Catalysed by nucleoside-diphosphate kinase: AMS64_11615.
- L-Glutamate 5-semialdehyde <=> L-Glutamyl 5-phosphate. L-Glutamate 5-semialdehyde + Orthophosphate + NADP+ <=> L-Glutamyl 5-phosphate + NADPH + H+ (R03313, EC 1.2.1.41). Catalysed by glutamate-5-semialdehyde dehydrogenase: AMS64_19275.
- N-Acetyl-L-glutamate 5-semialdehyde <=> N-Acetyl-L-glutamate 5-phosphate. N-Acetyl-L-glutamate 5-semialdehyde + Orthophosphate + NADP+ <=> N-Acetyl-L-glutamate 5-phosphate + NADPH + H+ (R03443, EC 1.2.1.38). Catalysed by N-acetyl-gamma-glutamyl-phosphate reductase: AMS64_03505.
- L-Ornithine <=> Putrescine. L-Ornithine <=> Putrescine + CO2 (R00670, EC 4.1.1.17). Catalysed by ornithine decarboxylase: AMS64_17465.
- S-Adenosylmethioninamine + Putrescine <=> Spermidine. S-Adenosylmethioninamine + Putrescine <=> 5'-Methylthioadenosine + Spermidine (R01920, EC 2.5.1.16). Catalysed by spermidine synthase: AMS64_01820.
- sn-Glycerol 3-phosphate <=> Glycerone phosphate. sn-Glycerol 3-phosphate + NAD+ <=> Glycerone phosphate + NADH + H+ (R00842, EC 1.1.1.94). Catalysed by glycerol-3-phosphate dehydrogenase (NAD(P)+): AMS64_01895.
- sn-Glycerol 3-phosphate <=> Glycerone phosphate. sn-Glycerol 3-phosphate + NADP+ <=> Glycerone phosphate + NADPH + H+ (R00844, EC 1.1.1.94). Catalysed by glycerol-3-phosphate dehydrogenase (NAD(P)+): AMS64_01895.
- sn-Glycerol 3-phosphate <=> Glycerone phosphate. sn-Glycerol 3-phosphate + FAD <=> Glycerone phosphate + FADH2 (R00848, EC 1.1.5.3). Catalysed by glycerol-3-phosphate dehydrogenase: AMS64_08385, glpD (AMS64_12405); glycerol-3-phosphate dehydrogenase subunit B: AMS64_08380; glycerol-3-phosphate dehydrogenase subunit C: glpC (AMS64_08375).
- sn-Glycerol 3-phosphate <=> 1-Acyl-sn-glycerol 3-phosphate. sn-Glycerol 3-phosphate + Acyl-CoA <=> 1-Acyl-sn-glycerol 3-phosphate + CoA (R00851, EC 2.3.1.15). Catalysed by glycerol-3-phosphate O-acyltransferase: AMS64_01235.
- sn-Glycerol 3-phosphate <=> 1-Acyl-sn-glycerol 3-phosphate. Acyl phosphate + sn-Glycerol 3-phosphate <=> 1-Acyl-sn-glycerol 3-phosphate + Orthophosphate (R12241, EC 2.3.1.275). Catalysed by acyl phosphate:glycerol-3-phosphate acyltransferase: AMS64_03435.
- D-Ribulose 5-phosphate <=> D-Xylulose 5-phosphate (R01529, EC 5.1.3.1). Catalysed by ribulose-phosphate 3-epimerase: AMS64_06615.
- 2-Polyprenyl-6-methoxyphenol <=> 2-Polyprenyl-6-methoxy-1,4-benzoquinone. 2-Polyprenyl-6-methoxyphenol + Oxygen <=> 2-Polyprenyl-6-methoxy-1,4-benzoquinone + H2O (R08773, EC 1.14.13.-). Catalysed by 2-octaprenyl-6-methoxyphenol hydroxylase: AMS64_14980.
- 2-Polyprenyl-6-methoxy-1,4-benzoquinone <=> 2-Polyprenyl-3-methyl-6-methoxy-1,4-benzoquinone. 2-Polyprenyl-6-methoxy-1,4-benzoquinone + S-Adenosyl-L-methionine <=> 2-Polyprenyl-3-methyl-6-methoxy-1,4-benzoquinone + S-Adenosyl-L-homocysteine (R08774). Catalysed by demethylmenaquinone methyltransferase / 2-methoxy-6-polyprenyl-1,4-benzoquinol methylase: ubiE.
- 2-Polyprenyl-3-methyl-6-methoxy-1,4-benzoquinone <=> 2-Polyprenyl-3-methyl-5-hydroxy-6-methoxy-1,4-benzoquinone. 2-Polyprenyl-3-methyl-6-methoxy-1,4-benzoquinone + Reduced acceptor + Oxygen <=> 2-Polyprenyl-3-methyl-5-hydroxy-6-methoxy-1,4-benzoquinone + Acceptor + H2O (R08775, EC 1.14.13.-). Catalysed by 3-demethoxyubiquinol 3-hydroxylase: ubiF.
- D-Fructose 6-phosphate <=> D-Fructose 1,6-bisphosphate. ATP + D-Fructose 6-phosphate <=> ADP + D-Fructose 1,6-bisphosphate (R00756, EC 2.7.1.11). Catalysed by 6-phosphofructokinase 1: AMS64_08865.
- D-Fructose 1,6-bisphosphate <=> Glycerone phosphate + D-Glyceraldehyde 3-phosphate (R01068, EC 4.1.2.13). Catalysed by fructose-bisphosphate aldolase, class II: AMS64_05385.
- D-Glyceraldehyde 3-phosphate <=> Glycerone phosphate (R01015, EC 5.3.1.1). Catalysed by triosephosphate isomerase (TIM): AMS64_08870, AMS64_18800.
- D-Glyceraldehyde 3-phosphate <=> 3-Phospho-D-glyceroyl phosphate. D-Glyceraldehyde 3-phosphate + Orthophosphate + NAD+ <=> 3-Phospho-D-glyceroyl phosphate + NADH + H+ (R01061, EC 1.2.1.12). Catalysed by glyceraldehyde 3-phosphate dehydrogenase (phosphorylating): AMS64_04650, AMS64_06120.
- D-Glyceraldehyde 3-phosphate + D-Fructose 6-phosphate <=> D-Erythrose 4-phosphate + D-Xylulose 5-phosphate. D-Fructose 6-phosphate + D-Glyceraldehyde 3-phosphate <=> D-Erythrose 4-phosphate + D-Xylulose 5-phosphate (R01067, EC 2.2.1.1). Catalysed by transketolase: AMS64_17875.
- D-Glyceraldehyde 3-phosphate + Sedoheptulose 7-phosphate <=> D-Xylulose 5-phosphate + D-Ribose 5-phosphate. Sedoheptulose 7-phosphate + D-Glyceraldehyde 3-phosphate <=> D-Ribose 5-phosphate + D-Xylulose 5-phosphate (R01641, EC 2.2.1.1). Catalysed by transketolase: AMS64_17875.
- D-Ribose 5-phosphate <=> 5-Phospho-alpha-D-ribose 1-diphosphate. ATP + D-Ribose 5-phosphate <=> AMP + 5-Phospho-alpha-D-ribose 1-diphosphate (R01049, EC 2.7.6.1). Catalysed by ribose-phosphate pyrophosphokinase: AMS64_06795.
- D-Ribose 5-phosphate <=> D-Ribulose 5-phosphate (R01056, EC 5.3.1.6). Catalysed by ribose 5-phosphate isomerase A: AMS64_12685.
- D-Glyceraldehyde 3-phosphate + Sedoheptulose 7-phosphate <=> D-Erythrose 4-phosphate + D-Fructose 6-phosphate. Sedoheptulose 7-phosphate + D-Glyceraldehyde 3-phosphate <=> D-Erythrose 4-phosphate + D-Fructose 6-phosphate (R08575, EC 2.2.1.2). Catalysed by transaldolase: AMS64_17950.
- D-Fructose 6-phosphate <=> D-Fructose 1,6-bisphosphate. D-Fructose 1,6-bisphosphate + H2O <=> D-Fructose 6-phosphate + Orthophosphate (R00762, EC 3.1.3.11). Catalysed by fructose-1,6-bisphosphatase II: AMS64_02665; fructose-1,6-bisphosphatase I: AMS64_10895.
- L-2-Aminoadipate <=> 2-Oxoadipate. L-2-Aminoadipate + 2-Oxoglutarate <=> 2-Oxoadipate + L-Glutamate (R01939, EC 2.6.1.39). Catalysed by 2-aminoadipate transaminase: AMS64_06010.
- 2-Oxoadipate <=> Glutaryl-CoA. 2-Oxoadipate + CoA + NAD+ <=> Glutaryl-CoA + CO2 + NADH + H+ (R01933, EC 1.2.1.-). Catalysed by dihydrolipoyl dehydrogenase: AMS64_03360; 2-oxoglutarate dehydrogenase E2 component (dihydrolipoamide succinyltransferase): AMS64_08270.
- Indole <=> L-Tryptophan. L-Serine + Indole <=> L-Tryptophan + H2O (R00674, EC 4.2.1.20). Catalysed by tryptophan synthase alpha chain: AMS64_16900; tryptophan synthase beta chain: AMS64_16895.
- L-Arginine <=> L-Citrulline. L-Arginine + H2O <=> L-Citrulline + Ammonia (R00552, EC 3.5.3.6). Catalysed by arginine deiminase: AMS64_22255.
- L-Arginine <=> Agmatine. L-Arginine <=> Agmatine + CO2 (R00566, EC 4.1.1.19). Catalysed by arginine decarboxylase: AMS64_13330.
- Agmatine <=> N-Carbamoylputrescine. Agmatine + H2O <=> N-Carbamoylputrescine + Ammonia (R01416, EC 3.5.3.12). Catalysed by agmatine deiminase: AMS64_05170.
- Prephenate <=> 3-(4-Hydroxyphenyl)pyruvate. Prephenate + NAD+ <=> 3-(4-Hydroxyphenyl)pyruvate + CO2 + NADH + H+ (R01728, EC 1.3.1.12). Catalysed by chorismate mutase / prephenate dehydrogenase: tyrA.
- Isocitrate <=> 2-Oxoglutarate. Isocitrate + NAD+ <=> 2-Oxoglutarate + CO2 + NADH + H+ (R00709, EC 1.1.1.41). Catalysed by isocitrate dehydrogenase (NAD+): AMS64_18150.
- Isocitrate <=> Oxalosuccinate. Isocitrate + NADP+ <=> Oxalosuccinate + NADPH + H+ (R01899, EC 1.1.1.42). Catalysed by isocitrate dehydrogenase: AMS64_12855.
- Oxalosuccinate <=> 2-Oxoglutarate. Oxalosuccinate <=> 2-Oxoglutarate + CO2 (R00268, EC 1.1.1.42). Catalysed by isocitrate dehydrogenase: AMS64_12855.
- (S)-Malate <=> Fumarate. (S)-Malate <=> Fumarate + H2O (R01082, EC 4.2.1.2). Catalysed by fumarate hydratase, class I: AMS64_09950.
- D-Glucose 1-phosphate <=> alpha-D-Glucose 6-phosphate (R00959, EC 5.4.2.2). Catalysed by phosphoglucomutase: AMS64_16065.
- alpha-D-Glucose 6-phosphate <=> beta-D-Glucose 6-phosphate (R02739, EC 5.1.3.15, 5.3.1.9). Catalysed by glucose-6-phosphate 1-epimerase: AMS64_04655; glucose-6-phosphate isomerase: pgi (AMS64_01015); glucose-6-phosphate isomerase, archaeal: AMS64_09215.
- alpha-D-Glucose 6-phosphate <=> beta-D-Fructose 6-phosphate (R02740, EC 5.3.1.9). Catalysed by glucose-6-phosphate isomerase: pgi; glucose-6-phosphate isomerase, archaeal: AMS64_09215.
- alpha-D-Glucose 6-phosphate <=> D-Fructose 6-phosphate (R13199, EC 5.3.1.9). Catalysed by glucose-6-phosphate isomerase: pgi; glucose-6-phosphate isomerase, archaeal: AMS64_09215.
- D-Glucose 1-phosphate <=> D-Glucose 6-phosphate (R08639, EC 5.4.2.2). Catalysed by phosphoglucomutase: AMS64_16065.
- D-Glucose 6-phosphate <=> D-Glucose. ATP + D-Glucose <=> ADP + D-Glucose 6-phosphate (R00299, EC 2.7.1.2). Catalysed by glucokinase: glk (AMS64_07255).
- D-Gluconic acid <=> 6-Phospho-D-gluconate. ATP + D-Gluconic acid <=> ADP + 6-Phospho-D-gluconate (R01737, EC 2.7.1.12). Catalysed by gluconokinase: idnK (AMS64_01850).
- D-Glucose 6-phosphate <=> D-Fructose 6-phosphate (R00771, EC 5.3.1.9). Catalysed by glucose-6-phosphate isomerase: pgi; glucose-6-phosphate isomerase, archaeal: AMS64_09215.
- 1D-myo-Inositol 3-phosphate <=> myo-Inositol. 1D-myo-Inositol 3-phosphate + H2O <=> myo-Inositol + Orthophosphate (R01187, EC 3.1.3.25). Catalysed by myo-inositol-1(or 4)-monophosphatase: AMS64_15010.
- Starch <=> D-Glucose 1-phosphate. Starch + Orthophosphate <=> Amylose + D-Glucose 1-phosphate (R02111, EC 2.4.1.1). Catalysed by glycogen phosphorylase: AMS64_08155; 4-alpha-glucanotransferase: AMS64_04645; pullulanase: AMS64_20505.
- Starch <=> Maltose + Dextrin. Starch <=> Dextrin + Maltose (R02112, EC 3.2.1.1, 3.2.1.133). Catalysed by alpha-amylase: AMS64_09295, AMS64_17695; cyclomaltodextrinase / maltogenic alpha-amylase / neopullulanase: AMS64_03765.
- Maltodextrin <=> Maltose. Maltodextrin + H2O <=> Maltose (R11262, EC 3.2.1.1, 3.2.1.133). Catalysed by alpha-amylase: AMS64_09295, AMS64_17695; cyclomaltodextrinase / maltogenic alpha-amylase / neopullulanase: AMS64_03765.
- L-Homoserine <=> O-Succinyl-L-homoserine. Succinyl-CoA + L-Homoserine <=> CoA + O-Succinyl-L-homoserine (R01777, EC 2.3.1.46). Catalysed by homoserine O-succinyltransferase/O-acetyltransferase: AMS64_03735.
- O-Succinyl-L-homoserine <=> Succinate + L-Cystathionine. O-Succinyl-L-homoserine + L-Cysteine <=> L-Cystathionine + Succinate (R03260, EC 2.5.1.48). Catalysed by cystathionine gamma-synthase: AMS64_20720.
- Succinate <=> Succinyl-CoA. ATP + Succinate + CoA <=> ADP + Orthophosphate + Succinyl-CoA (R00405, EC 6.2.1.5). Catalysed by succinyl-CoA synthetase alpha subunit: AMS64_08280; succinyl-CoA synthetase beta subunit: sucC (AMS64_08275).
- Succinate <=> Fumarate. Quinone + Succinate <=> Hydroquinone + Fumarate (R02164, EC 1.3.5.1). Catalysed by succinate dehydrogenase flavoprotein subunit: sdhA (AMS64_08255); succinate dehydrogenase iron-sulfur subunit: sdhB (AMS64_08260); succinate dehydrogenase cytochrome b subunit: AMS64_08245; succinate dehydrogenase membrane anchor subunit: sdhD (AMS64_08250); succinate dehydrogenase flavoprotein subunit: AMS64_06505; succinate dehydrogenase iron-sulfur subunit: AMS64_06500; succinate dehydrogenase subunit C: AMS64_06495; succinate dehydrogenase subunit D: AMS64_06490.
- L-Threonine <=> 2-Oxobutanoate. L-Threonine <=> 2-Oxobutanoate + Ammonia (R00996, EC 4.3.1.19). Catalysed by threonine dehydratase: AMS64_07490, AMS64_22475.
- Fe-coproporphyrin III <=> Coproporphyrin III. Fe-coproporphyrin III + 2 H+ <=> Coproporphyrin III + Fe2+ (R11329, EC 4.99.1.9). Catalysed by protoporphyrin/coproporphyrin ferrochelatase: AMS64_11100.
- Aminofructose 6-phosphate <=> Iminoerythrose 4-phosphate. Aminofructose 6-phosphate + D-Ribose 5-phosphate <=> Iminoerythrose 4-phosphate + Sedoheptulose 7-phosphate (R06590, EC 2.2.1.1). Catalysed by transketolase: AMS64_17875.
- AMP <=> ADP. ATP + AMP <=> 2 ADP (R00127, EC 2.7.4.3). Catalysed by adenylate kinase: AMS64_11105.
- IMP <=> 1-(5'-Phosphoribosyl)-5-formamido-4-imidazolecarboxamide. IMP + H2O <=> 1-(5'-Phosphoribosyl)-5-formamido-4-imidazolecarboxamide (R01127, EC 3.5.4.10). Catalysed by phosphoribosylaminoimidazolecarboxamide formyltransferase / IMP cyclohydrolase: purH (AMS64_19855).
- IMP <=> Xanthosine 5'-phosphate. IMP + NAD+ + H2O <=> Xanthosine 5'-phosphate + NADH + H+ (R01130, EC 1.1.1.205). Catalysed by IMP dehydrogenase: AMS64_10955.
- Xanthosine 5'-phosphate <=> Xanthine. Xanthosine 5'-phosphate + Diphosphate <=> Xanthine + 5-Phospho-alpha-D-ribose 1-diphosphate (R02142, EC 2.4.2.22, 2.4.2.8). Catalysed by hypoxanthine phosphoribosyltransferase: AMS64_04890; xanthine phosphoribosyltransferase: AMS64_19295.
- Xanthosine 5'-phosphate <=> Xanthosine. Xanthosine 5'-phosphate + H2O <=> Xanthosine + Orthophosphate (R02719, EC 3.1.3.5). Catalysed by 5'-nucleotidase: AMS64_06790, AMS64_08580; 5'-nucleotidase: AMS64_14640; 5'/3'-nucleotidase: AMS64_05125; 5'-nucleotidase / UDP-sugar diphosphatase: ushA (AMS64_05770).
- Xanthosine <=> Xanthine. Xanthosine + Orthophosphate <=> Xanthine + alpha-D-Ribose 1-phosphate (R02297, EC 2.4.2.1). Catalysed by purine-nucleoside phosphorylase: deoD (AMS64_16805), deoD (AMS64_20085); purine/pyrimidine-nucleoside phosphorylase: AMS64_08855.
- L-Asparagine <=> L-Aspartate. ATP + L-Aspartate + Ammonia <=> AMP + Diphosphate + L-Asparagine (R00483, EC 6.3.1.1). Catalysed by aspartate--ammonia ligase: AMS64_21945.
- L-Asparagine <=> L-Aspartate. L-Asparagine + H2O <=> L-Aspartate + Ammonia (R00485, EC 3.5.1.1). Catalysed by L-asparaginase: ansB (AMS64_03630), ansA (AMS64_06110).
- Sulfate <=> Adenylyl sulfate. ATP + Sulfate <=> Diphosphate + Adenylyl sulfate (R00529, EC 2.7.7.4). Catalysed by sulfate adenylyltransferase subunit 1: AMS64_04690; sulfate adenylyltransferase subunit 2: AMS64_04685.
- L-Asparagine <=> L-Aspartate. ATP + L-Aspartate + L-Glutamine + H2O <=> AMP + Diphosphate + L-Asparagine + L-Glutamate (R00578, EC 6.3.5.4). Catalysed by asparagine synthase (glutamine-hydrolysing): asnB (AMS64_14655).
- N-Acetylornithine <=> L-Ornithine. N-Acetylornithine + H2O <=> Acetate + L-Ornithine (R00669, EC 3.5.1.16). Catalysed by acetylornithine deacetylase: AMS64_03510.
- Ethanol <=> Acetaldehyde. Ethanol + NAD+ <=> Acetaldehyde + NADH + H+ (R00754, EC 1.1.1.1). Catalysed by S-(hydroxymethyl)glutathione dehydrogenase / alcohol dehydrogenase: AMS64_00040; acetaldehyde dehydrogenase / alcohol dehydrogenase: AMS64_12775; alcohol dehydrogenase: AMS64_16375.
- 5-Phosphoribosylamine <=> 5-Phospho-alpha-D-ribose 1-diphosphate. 5-Phosphoribosylamine + Diphosphate + L-Glutamate <=> L-Glutamine + 5-Phospho-alpha-D-ribose 1-diphosphate + H2O (R01072, EC 2.4.2.14). Catalysed by amidophosphoribosyltransferase: AMS64_11115.
- L-Leucine <=> 4-Methyl-2-oxopentanoate. L-Leucine + 2-Oxoglutarate <=> 4-Methyl-2-oxopentanoate + L-Glutamate (R01090, EC 2.6.1.42). Catalysed by branched-chain amino acid aminotransferase: AMS64_22485.
- Butanoyl-CoA <=> Crotonoyl-CoA. Butanoyl-CoA + NAD+ <=> Crotonoyl-CoA + NADH + H+ (R01171, EC 1.3.1.44). Catalysed by enoyl-[acyl-carrier protein] reductase / trans-2-enoyl-CoA reductase (NAD+): AMS64_00200, AMS64_13270.
- alpha-D-Glucose <=> beta-D-Glucose (R01602, EC 5.1.3.3). Catalysed by aldose 1-epimerase: AMS64_01575.
- beta-D-Glucose <=> beta-D-Glucose 6-phosphate. ATP + beta-D-Glucose <=> ADP + beta-D-Glucose 6-phosphate (R01600, EC 2.7.1.2). Catalysed by glucokinase: glk.
- beta-D-Glucose <=> beta-D-Glucose 6-phosphate. Polyphosphate + beta-D-Glucose <=> Polyphosphate + beta-D-Glucose 6-phosphate (R02187, EC 2.7.1.63). Catalysed by polyphosphate glucokinase: AMS64_19455.
- alpha-D-Glucose <=> alpha-D-Glucose 6-phosphate. ATP + alpha-D-Glucose <=> ADP + alpha-D-Glucose 6-phosphate (R01786, EC 2.7.1.2). Catalysed by glucokinase: glk.
- (S)-3-Hydroxybutanoyl-CoA <=> Acetoacetyl-CoA. (S)-3-Hydroxybutanoyl-CoA + NAD+ <=> Acetoacetyl-CoA + NADH + H+ (R01975, EC 1.1.1.35). Catalysed by 3-hydroxyacyl-CoA dehydrogenase / enoyl-CoA hydratase / 3-hydroxybutyryl-CoA epimerase: fadJ (AMS64_10000); 3-hydroxyacyl-CoA dehydrogenase / enoyl-CoA hydratase / 3-hydroxybutyryl-CoA epimerase / enoyl-CoA isomerase: fadB (AMS64_00935).
- alpha-D-Glucose <=> alpha-D-Glucose 6-phosphate. Polyphosphate + alpha-D-Glucose <=> Polyphosphate + alpha-D-Glucose 6-phosphate (R02189, EC 2.7.1.63). Catalysed by polyphosphate glucokinase: AMS64_19455.
- N-Acetylornithine <=> N-Acetyl-L-glutamate 5-semialdehyde. N-Acetylornithine + 2-Oxoglutarate <=> N-Acetyl-L-glutamate 5-semialdehyde + L-Glutamate (R02283, EC 2.6.1.11). Catalysed by acetylornithine/N-succinyldiaminopimelate aminotransferase: AMS64_06640.
- Long-chain alcohol <=> Wax ester. Long-chain acyl-CoA + Long-chain alcohol <=> CoA + Wax ester (R13459, EC 2.3.1.75). Catalysed by wax synthase / diacylglycerol O-acyltransferase: AMS64_09690.
- (S)-3-Hydroxybutanoyl-CoA <=> Crotonoyl-CoA. (S)-3-Hydroxybutanoyl-CoA <=> Crotonoyl-CoA + H2O (R03026, EC 4.2.1.17). Catalysed by 3-hydroxyacyl-CoA dehydrogenase / enoyl-CoA hydratase / 3-hydroxybutyryl-CoA epimerase: fadJ; 3-hydroxyacyl-CoA dehydrogenase / enoyl-CoA hydratase / 3-hydroxybutyryl-CoA epimerase / enoyl-CoA isomerase: fadB.
- Links (S)-2-Methylbutanoyl-CoA and CoA. (S)-2-Methylbutanoyl-CoA + Enzyme N6-(dihydrolipoyl)lysine <=> CoA + [Dihydrolipoyllysine-residue (2-methylpropanoyl)transferase] S-(2-methylbutanoyl)dihydrolipoyllysine (R03174, EC 2.3.1.168). Catalysed by 2-oxoisovalerate dehydrogenase E2 component (dihydrolipoyl transacylase): AMS64_15915.
- 5-Phosphoribosylamine <=> 5'-Phosphoribosylglycinamide. ATP + 5-Phosphoribosylamine + Glycine <=> ADP + Orthophosphate + 5'-Phosphoribosylglycinamide (R04144, EC 6.3.4.13). Catalysed by phosphoribosylamine---glycine ligase: AMS64_19850.
- 5'-Phosphoribosylglycinamide <=> 5'-Phosphoribosyl-N-formylglycinamide. 10-Formyltetrahydrofolate + 5'-Phosphoribosylglycinamide <=> Tetrahydrofolate + 5'-Phosphoribosyl-N-formylglycinamide (R04325, EC 2.1.2.2). Catalysed by phosphoribosylglycinamide formyltransferase 1: purN (AMS64_15465).
- 5'-Phosphoribosyl-N-formylglycinamide <=> 2-(Formamido)-N1-(5'-phosphoribosyl)acetamidine. ATP + 5'-Phosphoribosyl-N-formylglycinamide + L-Glutamine + H2O <=> ADP + Orthophosphate + 2-(Formamido)-N1-(5'-phosphoribosyl)acetamidine + L-Glutamate (R04463, EC 6.3.5.3). Catalysed by phosphoribosylformylglycinamidine synthase: AMS64_11560.
- 2-(Formamido)-N1-(5'-phosphoribosyl)acetamidine <=> Aminoimidazole ribotide. ATP + 2-(Formamido)-N1-(5'-phosphoribosyl)acetamidine <=> ADP + Orthophosphate + Aminoimidazole ribotide (R04208, EC 6.3.3.1). Catalysed by phosphoribosylformylglycinamidine cyclo-ligase: AMS64_15460.
- Aminoimidazole ribotide <=> 5-Carboxyamino-1-(5-phospho-D-ribosyl)imidazole. ATP + Aminoimidazole ribotide + HCO3- <=> ADP + Orthophosphate + 5-Carboxyamino-1-(5-phospho-D-ribosyl)imidazole (R07404, EC 6.3.4.18). Catalysed by 5-(carboxyamino)imidazole ribonucleotide synthase: AMS64_00170.
- 5-Carboxyamino-1-(5-phospho-D-ribosyl)imidazole <=> 1-(5-Phospho-D-ribosyl)-5-amino-4-imidazolecarboxylate (R07405, EC 5.4.99.18). Catalysed by 5-(carboxyamino)imidazole ribonucleotide mutase: AMS64_00165, AMS64_22320.
- 1-(5-Phospho-D-ribosyl)-5-amino-4-imidazolecarboxylate <=> 1-(5'-Phosphoribosyl)-5-amino-4-(N-succinocarboxamide)-imidazole. ATP + 1-(5-Phospho-D-ribosyl)-5-amino-4-imidazolecarboxylate + L-Aspartate <=> ADP + Orthophosphate + 1-(5'-Phosphoribosyl)-5-amino-4-(N-succinocarboxamide)-imidazole (R04591, EC 6.3.2.6). Catalysed by phosphoribosylaminoimidazole-succinocarboxamide synthase: AMS64_19535.
- 1-(5'-Phosphoribosyl)-5-amino-4-(N-succinocarboxamide)-imidazole <=> 1-(5'-Phosphoribosyl)-5-amino-4-imidazolecarboxamide. 1-(5'-Phosphoribosyl)-5-amino-4-(N-succinocarboxamide)-imidazole <=> Fumarate + 1-(5'-Phosphoribosyl)-5-amino-4-imidazolecarboxamide (R04559, EC 4.3.2.2). Catalysed by adenylosuccinate lyase: AMS64_07580.
- 1-(5'-Phosphoribosyl)-5-amino-4-imidazolecarboxamide <=> 1-(5'-Phosphoribosyl)-5-formamido-4-imidazolecarboxamide. 10-Formyltetrahydrofolate + 1-(5'-Phosphoribosyl)-5-amino-4-imidazolecarboxamide <=> Tetrahydrofolate + 1-(5'-Phosphoribosyl)-5-formamido-4-imidazolecarboxamide (R04560, EC 2.1.2.3). Catalysed by phosphoribosylaminoimidazolecarboxamide formyltransferase / IMP cyclohydrolase: purH.
- 5'-Phosphoribosylglycinamide <=> 5'-Phosphoribosyl-N-formylglycinamide. Formate + ATP + 5'-Phosphoribosylglycinamide <=> ADP + Orthophosphate + 5'-Phosphoribosyl-N-formylglycinamide (R06974, EC 6.3.1.21). Catalysed by phosphoribosylglycinamide formyltransferase 2: AMS64_08765.
- (2S,3S)-3-Hydroxy-2-methylbutanoyl-CoA <=> 2-Methylacetoacetyl-CoA. (2S,3S)-3-Hydroxy-2-methylbutanoyl-CoA + NAD+ <=> 2-Methylacetoacetyl-CoA + NADH + H+ (R04203, EC 1.1.1.35). Catalysed by 3-hydroxyacyl-CoA dehydrogenase / enoyl-CoA hydratase / 3-hydroxybutyryl-CoA epimerase: fadJ; 3-hydroxyacyl-CoA dehydrogenase / enoyl-CoA hydratase / 3-hydroxybutyryl-CoA epimerase / enoyl-CoA isomerase: fadB.
- (2S,3S)-3-Hydroxy-2-methylbutanoyl-CoA <=> 2-Methylbut-2-enoyl-CoA. (2S,3S)-3-Hydroxy-2-methylbutanoyl-CoA <=> 2-Methylbut-2-enoyl-CoA + H2O (R04204, EC 4.2.1.17). Catalysed by 3-hydroxyacyl-CoA dehydrogenase / enoyl-CoA hydratase / 3-hydroxybutyryl-CoA epimerase: fadJ; 3-hydroxyacyl-CoA dehydrogenase / enoyl-CoA hydratase / 3-hydroxybutyryl-CoA epimerase / enoyl-CoA isomerase: fadB.
- 2-Octaprenyl-6-methoxy-1,4-benzoquinone <=> 2-Octaprenyl-3-methyl-6-methoxy-1,4-benzoquinone. 2-Octaprenyl-6-methoxy-1,4-benzoquinone + S-Adenosyl-L-methionine <=> 2-Octaprenyl-3-methyl-6-methoxy-1,4-benzoquinone + S-Adenosyl-L-homocysteine (R04990). Catalysed by demethylmenaquinone methyltransferase / 2-methoxy-6-polyprenyl-1,4-benzoquinol methylase: ubiE.
- 2-Octaprenyl-3-methyl-5-hydroxy-6-methoxy-1,4-benzoquinone <=> Ubiquinone-8. 2-Octaprenyl-3-methyl-5-hydroxy-6-methoxy-1,4-benzoquinone + S-Adenosyl-L-methionine <=> Ubiquinone-8 + S-Adenosyl-L-homocysteine (R05614, EC 2.1.1.64). Catalysed by 2-polyprenyl-6-hydroxyphenyl methylase / 3-demethylubiquinone-9 3-methyltransferase: AMS64_09285.
- UDP-glucose <=> D-Glucose 1-phosphate. UTP + D-Glucose 1-phosphate <=> Diphosphate + UDP-glucose (R00289, EC 2.7.7.9). Catalysed by UTP--glucose-1-phosphate uridylyltransferase: AMS64_19585.
- D-Fructose <=> D-Fructose 6-phosphate. ATP + D-Fructose <=> ADP + D-Fructose 6-phosphate (R00760, EC 2.7.1.4). Catalysed by fructokinase: AMS64_05370, AMS64_16485.
- Sucrose <=> D-Fructose. Sucrose + H2O <=> D-Fructose + D-Glucose (R00801, EC 3.2.1.20, 3.2.1.26). Catalysed by alpha-glucosidase: AMS64_01640; beta-fructofuranosidase: AMS64_16475.
- (S)-3-Methyl-2-oxopentanoic acid + Enzyme N6-(lipoyl)lysine <=> [Dihydrolipoyllysine-residue (2-methylpropanoyl)transferase] S-(2-methylbutanoyl)dihydrolipoyllysine + CO2 (R04225, EC 1.2.4.4). Catalysed by 2-oxoisovalerate dehydrogenase E1 component subunit alpha: AMS64_15925; 2-oxoisovalerate dehydrogenase E1 component subunit beta: AMS64_15920.
- Enzyme N6-(dihydrolipoyl)lysine + NAD+ <=> Enzyme N6-(lipoyl)lysine + NADH + H+ (R07618, EC 1.8.1.4). Catalysed by dihydrolipoyl dehydrogenase: AMS64_03360.
- Sinigrin-6-phosphate + H2O <=> Allyl isothiocyanate + Sulfate + D-Glucose 6-phosphate (R13792, EC 3.2.1.86). Catalysed by 6-phospho-beta-glucosidase: AMS64_08115.

[Other genes on the map]
- AMS64_00815: thiosulfate sulfurtransferase [K02439; EC 2.8.1.1]
- AMS64_09825: phosphate acyltransferase [K03621; EC 2.3.1.274]
- AMS64_11675: lipid carrier protein [K24843]

Name of this pathway: Biosynthesis of secondary metabolites - Aeromonas veronii TH0426
KEGG pathway avo01110

[Modules complete in this genome]
- Valine/isoleucine biosynthesis, pyruvate => valine / 2-oxobutanoate => isoleucine (M00019)
- Cysteine biosynthesis, serine => cysteine (M00021)
- Shikimate pathway, phosphoenolpyruvate + erythrose-4P => chorismate (M00022)
- Tryptophan biosynthesis, chorismate => tryptophan (M00023)
- Phenylalanine biosynthesis, chorismate => phenylpyruvate => phenylalanine (M00024)
- Riboflavin biosynthesis, plants and bacteria, GTP => riboflavin/FMN/FAD (M00125)
- Histidine biosynthesis, PRPP => histidine (M00026)
- Glyoxylate cycle (M00012)
- Menaquinone biosynthesis, chorismate (+ polyprenyl-PP) => menaquinol (M00116)
- Ubiquinone biosynthesis, prokaryotes, chorismate (+ polyprenyl-PP) => ubiquinol (M00117)
- Threonine biosynthesis, aspartate => homoserine => threonine (M00018)
- Heme biosynthesis, plants and bacteria, glutamate => heme (M00121)
- Leucine biosynthesis, 2-oxoisovalerate => 2-oxoisocaproate (M00432)
- Siroheme biosynthesis, glutamyl-tRNA => siroheme (M00846)
- dTDP-L-Rha biosynthesis, Glc-1P => dTDP-L-Rha (M00793)
- Ubiquinone biosynthesis, O2-independent, prokaryotes, chorismate (+ polyprenyl-PP) => ubiquinol (M00989)

[Related pathways]
- Glycolysis / Gluconeogenesis; Citrate cycle (TCA cycle); Pentose phosphate pathway; Ascorbate and aldarate metabolism; Ubiquinone and other terpenoid-quinone biosynthesis; Arginine biosynthesis; Purine metabolism; Alanine, aspartate and glutamate metabolism; Glycine, serine and threonine metabolism; Monobactam biosynthesis; Cysteine and methionine metabolism; Valine, leucine and isoleucine degradation; Valine, leucine and isoleucine biosynthesis; Lysine biosynthesis; Carbapenem biosynthesis; Histidine metabolism; Tryptophan metabolism; Phenylalanine, tyrosine and tryptophan biosynthesis; Novobiocin biosynthesis; Phosphonate and phosphinate metabolism; Cyanoamino acid metabolism; Starch and sucrose metabolism; Streptomycin biosynthesis; Polyketide sugar unit biosynthesis; Acarbose and validamycin biosynthesis; Glycerophospholipid metabolism; alpha-Linolenic acid metabolism; Glyoxylate and dicarboxylate metabolism; Butanoate metabolism; Riboflavin metabolism; Pantothenate and CoA biosynthesis; Porphyrin metabolism; Terpenoid backbone biosynthesis; Biosynthesis of various plant secondary metabolites; Biosynthesis of siderophore group nonribosomal peptides
